Lactobacillus acidipiscis strain ACA-DC 1533 (Tjmoutinho/Lactobacillus): Fructose and mannose metabolism
Organism: Ligilactobacillus acidipiscis
8 reactions and 9 genes.
The model file names no subsystems; reactions are grouped by the subsystem or pathway that their identifiers have in BiGG, VMH, KEGG or MetaCyc, so a group may be only a fragment of its pathway.

1. ATP:6-deoxy-L-galactose 1-phosphotransferase (rxn02262_c), EC 2.7.1.52
   ATP + L-Fucose ⇌ ADP + H+ + L-Fucose 1-phosphate  (cytosol)
   Genes: 89059_._5_._peg_._2116

2. D-Glucitol:NAD+ 2-oxidoreductase (rxn00634_c), EC 1.1.1.124, 1.1.1.138, 1.1.1.14
   NAD + Sorbitol ⇌ NADH + H+ + D-Fructose  (cytosol)
   Genes: 89059_._5_._peg_._437

3. ATP:D-fructose 1-phosphotransferase (rxn00627_c), EC 2.7.1.3
   ATP + D-Fructose ⇌ ADP + H+ + D-fructose-1-phosphate  (cytosol)
   Genes: 89059_._5_._peg_._1873

4. ATP:D-fructose-1-phosphate 6-phosphotransferase (rxn01492_c), EC 2.7.1.56
   ATP + D-fructose-1-phosphate ⇌ ADP + H+ + D-fructose-1,6-bisphosphate  (cytosol)
   Genes: (89059_._5_._peg_._2116 and 89059_._5_._peg_._36) or 89059_._5_._peg_._1617

5. D-Fructose 1-phosphate D-glyceraldehyde-3-phosphate-lyase (rxn01870_c), EC 4.1.2.13
   D-fructose-1-phosphate ⇌ Glycerone-phosphate + D-Glyceraldehyde  (cytosol)
   Genes: 89059_._5_._peg_._931

6. L-Rhamnulose-1-phosphate lactaldehyde-lyase (rxn01621_c), EC 4.1.2.19
   L-Rhamnulose 1-phosphate ⇌ Glycerone-phosphate + L-Lactaldehyde  (cytosol)
   Genes: 89059_._5_._peg_._661

7. ATP:D-glyceraldehyde 3-phosphotransferase (rxn00780_c), EC 2.7.1.28
   ATP + D-Glyceraldehyde ⇌ ADP + H+ + Glyceraldehyde3-phosphate  (cytosol)
   Genes: 89059_._5_._peg_._2037

8. D-Mannose 6-phosphate 1,6-phosphomutase (rxn01329_c), EC 5.4.2.8
   D-mannose-6-phosphate ⇌ D-Mannose1-phosphate  (cytosol)
   Genes: 89059_._5_._peg_._888

Genes: 89059_._5_._peg_._2037, 89059_._5_._peg_._2116, 89059_._5_._peg_._36, 89059_._5_._peg_._1617, 89059_._5_._peg_._1873, 89059_._5_._peg_._931, 89059_._5_._peg_._437, 89059_._5_._peg_._661, 89059_._5_._peg_._888